Arginine and proline metabolism in Lactobacillus crispatus
Subsystem of Lactobacillus crispatus strain PSS7772C (Tjmoutinho/Lactobacillus), a genome-scale metabolic model of Lactobacillus crispatus. It holds 11 reactions and 9 genes.
The model file names no subsystems; reactions are grouped by the subsystem or pathway that their identifiers have in BiGG, VMH, KEGG or MetaCyc, so a group may be only a fragment of its pathway.

reaction | equation | compartment | EC | gene rule | PMID
Creatinine iminohydrolase | H2O + H+ + Creatinine <-> NH3 + N-Methylhydantoin | cytosol | 3.5.4.1, 3.5.4.21 | 47770__SBML_DOT$SBML_DOT__peg_._2591 | -
1-Pyrroline-4-hydroxy-2-carboxylate aminohydrolase (decyclizing) | NH3 + 2,5-Dioxopentanoate -> H2O + H+ + 1-Pyrroline-4-hydroxy-2-carboxylate | cytosol | 3.5.4.22 | 47770__SBML_DOT$SBML_DOT__peg_._2589 | -
L-glutamate 5-semialdehyde dehydratase (spontaneous) | L-Glutamate5-semialdehyde -> H2O + H+ + 1-Pyrroline-5-carboxylate | cytosol | - | - | -
gamma-glutamyl-gamma aminobutyric acid dehydrogenase | H2O + NADP + gamma-glutamyl-gamma-butyraldehyde -> NADPH + 2 H+ + gamma-Glutamyl-GABA | cytosol | 1.2.1.- | 47770__SBML_DOT$SBML_DOT__peg_._341 | -
L-Arginine iminohydrolase | H2O + L-Arginine -> NH3 + Citrulline | cytosol | 3.5.3.6 | 47770__SBML_DOT$SBML_DOT__peg_._2075 or 47770__SBML_DOT$SBML_DOT__peg_._2075 | -
4-aminobutanal:NAD+ 1-oxidoreductase | H2O + NAD + 4-Aminobutanal -> NADH + 2 H+ + GABA | cytosol | 1.2.1.-, 1.2.1.19, 1.2.1.3 | 47770__SBML_DOT$SBML_DOT__peg_._341 | -
L-Arginine:4-aminobutanoate amidinotransferase | L-Arginine + GABA <-> Ornithine + 4-Guanidinobutanoate | cytosol | 2.1.4.1 | 47770__SBML_DOT$SBML_DOT__peg_._67 | -
L-ornithine carboxy-lyase (putrescine-forming) | Ornithine + H+ -> CO2 + Putrescine | cytosol | 4.1.1.17 | 47770__SBML_DOT$SBML_DOT__peg_._1501 or 47770__SBML_DOT$SBML_DOT__peg_._335 | -
Carbamoyl-phosphate:L-ornithine carbamoyltransferase | Ornithine + Carbamoylphosphate -> Phosphate + H+ + Citrulline | cytosol | 2.1.3.3 | 47770__SBML_DOT$SBML_DOT__peg_._2076 or 47770__SBML_DOT$SBML_DOT__peg_._2077 | -
rxn05126 | H2O + NAD + gamma-glutamyl-gamma-butyraldehyde -> NADH + 2 H+ + gamma-Glutamyl-GABA | cytosol | 1.2.1.- | 47770__SBML_DOT$SBML_DOT__peg_._341 | -
N2-succinyl-L-arginine iminohydrolase (decarboxylating) | 2 H2O + 2 H+ + N2-Succinyl-L-arginine -> CO2 + 2 NH3 + N2-Succinyl-L-ornithine | cytosol | 2.6.1.69, 3.5.3.23 | 47770__SBML_DOT$SBML_DOT__peg_._2075 | -